One subsystem of Homo sapiens (matthiaskoenig/cy3sbml), a genome-scale metabolic model of Homo sapiens: 6 reactions.
The model file names no subsystems; reactions are grouped by the subsystem or pathway that their identifiers have in BiGG, VMH, KEGG or MetaCyc, so a group may be only a fragment of its pathway.

1. UDP-glucuronate glucuronohydrolase, EC 2.4.1.17, 3.2.1
   H2O + UDP-D-glucuronate -> UDP + D-Glucuronate + H+  (cytosol)

2. gulonate dehydrogenase, EC 1.1.1.19, 1.1.1.2
   D-Glucuronate + H+ + NADPH <-> L-Gulonate + NADP+  (cytosol)

3. L-gulonate 3-dehydrogenase, EC 1.1.1.45
   L-Gulonate + NAD+ <-> H+ + 3-Dehydro-L-gulonate + NADH  (cytosol)

4. Dehydro-L-gulonate decarboxylase, EC 4.1.1.34
   H+ + 3-Dehydro-L-gulonate <-> CO2 + L-Xylulose  (cytosol)

5. Xylulose reductase, EC 1.1.1.10
   H+ + NADPH + L-Xylulose <-> NADP+ + M Xylitol -  (cytosol)

6. R xylitol dehydrogenase-D xyulose - forming, EC 1.1.1.14, 1.1.1.9
   NAD+ + M Xylitol - <-> H+ + D-Xylulose + NADH  (cytosol)

Subsystem: Pentose and glucuronate interconversions